One subsystem of AGORA2 Enterococcus faecium VAN 335, a genome-scale metabolic model of Enterococcus faecium VAN 335, version 2.01: 60 reactions and 32 genes.

1. Adenylate Kinase, EC 2.7.4.3
   AMP + ATP <-> 2 ADP  (cytosol)
   Genes: 1157469.3.103_17.peg

2. Adentylate Kinase (GTP), EC 2.7.4.10, 2.7.4.4
   AMP + GTP <-> ADP + GDP  (cytosol)
   Genes: 1157469.3.103_17.peg

3. Adenylate Cyclase, EC 4.6.1.1
   ATP -> 3,5-cyclic AMP(1-) + Diphosphate  (cytosol)
   Genes: SKW_RS08110 or SKW_RS08110

4. ADPribose Diphosphatase, EC 3.6.1.13
   ADPribose + H2O -> AMP + 2 H+ + alpha-D-Ribose 5-phosphate  (cytosol)
   Genes: SKW_RS05990

5. 3, 5-Bisphosphate Nucleotidase, EC 3.1.3.7, 3.1.3.97
   H2O + adenosine 3,5-bismonophosphate(4-) -> AMP + phosphate  (cytosol)

6. ATPcytidine 5-Phosphotransferase, EC 2.7.1.213, 2.7.1.48
   ATP + Cytidine -> ADP + CMP + H+  (cytosol)
   Genes: SKW_RS15540

7. cytidine kinase (GTP), EC 2.7.1.213, 2.7.1.48
   Cytidine + GTP -> CMP + GDP + H+  (cytosol)
   Genes: SKW_RS15540

8. Cytidylate Kinase (CMP), EC 2.7.4.14, 2.7.4.25
   ATP + CMP <-> ADP + CDP  (cytosol)
   Genes: SKW_RS14900

9. adenylate kinase (CTP)
   AMP + CTP <-> ADP + CDP  (cytosol)
   Genes: 1157469.3.103_17.peg

10. Nucleoside-Diphosphate Kinase (ATP:CDP), EC 2.7.4.6
   ATP + CDP <-> ADP + CTP  (cytosol)
   Genes: SKW_RS05530

11. ribonucleoside-triphosphate reductase (CTP), EC 1.17.4.2
   CTP + Reduced thioredoxin -> dCTP + H2O + Oxidized thioredoxin  (cytosol)
   Genes: SKW_RS10255

12. adenylate kinase (dCTP)
   AMP + dCTP <-> ADP + dCDP  (cytosol)
   Genes: 1157469.3.103_17.peg

13. Cytidylate Kinase (dCMP), EC 2.7.4.13, 2.7.4.14, 2.7.4.25
   ATP + dCMP <-> ADP + dCDP  (cytosol)
   Genes: SKW_RS14900

14. Nucleoside-Diphosphate Kinase (ATP:dCDP), EC 2.7.4.6
   ATP + dCDP <-> ADP + dCTP  (cytosol)
   Genes: SKW_RS05530

15. Ribonucleoside-Diphosphate Reductase (CDP), EC 1.17.4.1
   CDP + Reduced thioredoxin -> dCDP + H2O + Oxidized thioredoxin  (cytosol)
   Genes: SKW_RS08290 and SKW_RS05440 and SKW_RS08295

16. Deoxyadenosine Kinase, EC 2.7.1.145, 2.7.1.74, 2.7.1.76
   ATP + 2-deoxyadenosine -> ADP + dAMP(2-) + H+  (cytosol)
   Genes: (SKW_RS05570 or SKW_RS15815 or SKW_RS16680) and (SKW_RS05570 or SKW_RS15815 or SKW_RS16680)

17. ATP:AMP Phosphotransferase Ec:2.7.4.11
   ATP + dAMP(2-) <-> ADP + dADP  (cytosol)
   Genes: SKW_RS03895

18. adenylate kinase (dATP)
   AMP + dATP <-> ADP + dADP  (cytosol)
   Genes: 1157469.3.103_17.peg

19. guanylate kinase (GMPdATP), EC 2.7.4.8
   dATP + GMP <-> dADP + GDP  (cytosol)
   Genes: SKW_RS07205 or SKW_RS13350

20. Nucleoside-Diphosphate Kinase (ATP:dADP), EC 2.7.4.6
   ATP + dADP <-> ADP + dATP  (cytosol)
   Genes: SKW_RS05530

21. Deoxyuridine Kinase (ATP:Deoxyuridine), EC 2.7.1.145, 2.7.1.21
   ATP + Deoxyuridine -> ADP + dUMP + H+  (cytosol)
   Genes: SKW_RS08835

22. Thymidylate Synthase, EC 2.1.1.45
   dUMP + 5,10-Methylenetetrahydrofolate -> 7,8-Dihydrofolate + dTMP  (cytosol)
   Genes: 1157469.3.1564_20.peg

23. DTMP Kinase, EC 2.7.4.12, 2.7.4.13, 2.7.4.9
   ATP + dTMP -> ADP + dTDP  (cytosol)
   Genes: SKW_RS10215

24. adenylate kinase (dTTP)
   AMP + dTTP <-> ADP + dTDP  (cytosol)
   Genes: 1157469.3.103_17.peg

25. Nucleoside-Diphosphate Kinase (ATP:dTDP), EC 2.7.4.6
   ATP + dTDP <-> ADP + dTTP  (cytosol)
   Genes: SKW_RS05530

26. Deoxyuridine Phosphorylase, EC 2.4.2.1, 2.4.2.2, 2.4.2.3, 2.4.2.4
   Deoxyuridine + phosphate <-> 2-Deoxy-D-ribose 1-phosphate + uracil  (cytosol)
   Genes: (SKW_RS03745 or SKW_RS03740) or SKW_RS03700

27. Guanosine ribohydrolase, EC 3.2.2.1
   Guanosine + H2O -> Guanine + D-ribose  (cytosol)
   Genes: SKW_RS15275

28. Inosine hydrolase, EC 3.2.2.8
   H2O + Inosine -> Hypoxanthine + D-ribose  (cytosol)
   Genes: SKW_RS15275

29. Nucleoside-Diphosphate Kinase (ATP:GDP), EC 2.7.4.6
   ATP + GDP <-> ADP + GTP  (cytosol)
   Genes: SKW_RS05530

30. Nucleoside-Diphosphate Kinase (ATP:UDP), EC 2.7.4.6
   ATP + UDP <-> ADP + UTP  (cytosol)
   Genes: 1157469.3.2258_16.peg

31. CTP Synthase (NH3), EC 6.3.4.2
   ATP + Ammonium + UTP -> ADP + CTP + 2 H+ + phosphate  (cytosol)
   Genes: SKW_RS10105

32. UTPcytidine 5-phosphotransferase, EC 2.7.1.48
   Cytidine + UTP -> CMP + H+ + UDP  (cytosol)
   Genes: SKW_RS15540

33. ribonucleoside-triphosphate reductase (UTP), EC 1.17.4.2
   Reduced thioredoxin + UTP -> dUTP + H2O + Oxidized thioredoxin  (cytosol)
   Genes: SKW_RS10255

34. adenylate kinase (dUTP)
   AMP + dUTP <-> ADP + dUDP  (cytosol)
   Genes: 1157469.3.103_17.peg

35. Nucleoside-Diphosphate Kinase (ATP:dUDP), EC 2.7.4.6
   ATP + dUDP <-> ADP + dUTP  (cytosol)
   Genes: SKW_RS05530

36. Uridine triphosphate:AMP phosphotransferase, EC 2.7.4.10
   AMP + UTP <-> ADP + UDP  (cytosol)
   Genes: 1157469.3.103_17.peg

37. Purine-Nucleoside Phosphorylase (Adenosine), EC 2.4.2.1
   Adenosine + phosphate <-> Adenine + alpha-D-Ribose 1-phosphate  (cytosol)
   Genes: SKW_RS03740 or SKW_RS03745

38. adenine deaminase, EC 3.5.4.2
   Adenine + H2O + H+ -> Hypoxanthine + Ammonium  (cytosol)
   Genes: SKW_RS07915

39. Purine-Nucleoside Phosphorylase (Xanthosine), EC 2.4.2.-, 2.4.2.1
   phosphate + xanthosine <-> alpha-D-Ribose 1-phosphate + Xanthine  (cytosol)
   Genes: SKW_RS03740 or SKW_RS03745

40. Ribonucleoside-Diphosphate Reductase (ADP), EC 1.17.4.1
   ADP + Reduced thioredoxin -> dADP + H2O + Oxidized thioredoxin  (cytosol)
   Genes: SKW_RS05440 and SKW_RS08295 and SKW_RS08290

41. Ribonucleoside-Diphosphate Reductase (GDP), EC 1.17.4.1
   GDP + Reduced thioredoxin -> dGDP + H2O + Oxidized thioredoxin  (cytosol)
   Genes: SKW_RS08290 and SKW_RS05440 and SKW_RS08295

42. adenylate kinase (dGTP)
   AMP + dGTP <-> ADP + dGDP  (cytosol)
   Genes: 1157469.3.103_17.peg

43. Deoxyguanylate Kinase (dGMP:ATP), EC 2.7.4.12, 2.7.4.13, 2.7.4.8
   ATP + dGMP <-> ADP + dGDP  (cytosol)
   Genes: SKW_RS13350 or SKW_RS07205

44. Nucleoside-Diphosphate Kinase (ATP:dGDP), EC 2.7.4.6
   ATP + dGDP <-> ADP + dGTP  (cytosol)
   Genes: SKW_RS05530

45. Nucleoside triphosphate tripolyhydrolase, EC 3.1.5.1
   dGTP + H2O -> Deoxyguanosine + triphosphate(5-)  (cytosol)
   Genes: SKW_RS04935

46. ATP:Deoxyguanosine 5-Phosphotransferase, EC 2.7.1.113
   ATP + Deoxyguanosine -> ADP + dGMP + H+  (cytosol)
   Genes: (SKW_RS05570 or SKW_RS15815 or SKW_RS16680) and (SKW_RS05570 or SKW_RS16680 or SKW_RS15815)

47. adenylate kinase (Inorganic triphosphate), EC 2.7.4.3
   AMP + triphosphate(5-) <-> ADP + Diphosphate  (cytosol)
   Genes: SKW_RS03895

48. Ribonucleoside-Diphosphate Reductase (UDP), EC 1.17.4.1
   Reduced thioredoxin + UDP -> dUDP + H2O + Oxidized thioredoxin  (cytosol)
   Genes: SKW_RS08290 and SKW_RS08295 and SKW_RS05440

49. ribonucleoside-triphosphate reductase (ATP), EC 1.17.4.2
   ATP + Reduced thioredoxin -> dATP + H2O + Oxidized thioredoxin  (cytosol)
   Genes: SKW_RS10255

50. ribonucleoside-triphosphate reductase (GTP), EC 1.17.4.2
   GTP + Reduced thioredoxin -> dGTP + H2O + Oxidized thioredoxin  (cytosol)
   Genes: SKW_RS10255

51. Thymidine Kinase (ATP:Thymidine), EC 2.7.1.145, 2.7.1.21
   ATP + Thymidine -> ADP + dTMP + H+  (cytosol)
   Genes: SKW_RS08835

52. uridylate kinase (UMP), EC 2.7.4.22
   ATP + UMP -> ADP + UDP  (cytosol)
   Genes: 1157469.3.952_15.peg

53. Xanthosine hydrolase, EC 3.2.2.8
   H2O + xanthosine -> D-ribose + Xanthine  (cytosol)
   Genes: SKW_RS15275

54. Adenylosuccinate Synthase, EC 6.3.4.4
   L-aspartate + GTP + IMP -> N6-(1,2-Dicarboxyethyl)-AMP + GDP + 2 H+ + phosphate  (cytosol)
   Genes: 1157469.3.31.peg

55. ITPcytidine 5-phosphotransferase, EC 2.7.4.14
   Cytidine + ITP(3-) -> CMP + H+ + IDP(3-)  (cytosol)
   Genes: SKW_RS14900

56. Nucleoside-Diphosphate Kinase (ATP:IDP), EC 2.7.4.6
   ATP + IDP(3-) <-> ADP + ITP(3-)  (cytosol)
   Genes: SKW_RS05530

57. Guanylate Kinase (GMP:ATP), EC 2.7.4.8
   ATP + GMP <-> ADP + GDP  (cytosol)
   Genes: SKW_RS13350 or SKW_RS07205

58. GMP Reductase, EC 1.7.1.7
   GMP + 2 H+ + NADPH -> IMP + NADP+ + Ammonium  (cytosol)
   Genes: 1157469.3.1469.peg

59. IMP Dehydrogenase, EC 1.1.1.205
   H2O + IMP + NAD+ -> H+ + NADH + Xanthosine 5-phosphate  (cytosol)
   Genes: 1157469.3.59_19.peg

60. GMP Synthase, EC 6.3.5.2
   ATP + L-glutamine + H2O + Xanthosine 5-phosphate -> AMP + L-glutamate + GMP + 2 H+ + Diphosphate  (cytosol)
   Genes: 1157469.3.5_17.peg

Genes: SKW_RS07915, 1157469.3.103_17.peg, SKW_RS03895, SKW_RS08110, SKW_RS05990, 1157469.3.31.peg, SKW_RS10105, SKW_RS15540, SKW_RS14900, SKW_RS05570, SKW_RS15815, SKW_RS16680, SKW_RS13350, SKW_RS07205, SKW_RS10215, SKW_RS08835, SKW_RS03745, SKW_RS03740, SKW_RS03700, 1157469.3.1469.peg, 1157469.3.5_17.peg, SKW_RS15275, 1157469.3.59_19.peg, SKW_RS05530, 1157469.3.2258_16.peg, SKW_RS04935, SKW_RS05440, SKW_RS08295, SKW_RS08290, SKW_RS10255, 1157469.3.1564_20.peg, 1157469.3.952_15.peg

Subsystem: Nucleotide interconversion